Cardiolipin Biosynthesis CL(14:0/i-18:0/i-18:0/i-21:0) (SMP0204072)

Organism: Homo sapiens
Category: Metabolite Pathway / Metabolic

Summary:
Cardiolipin (CL) is an important component of the inner mitochondrial membrane where it constitutes about 20% of the total lipid composition. It is essential for the optimal function of numerous enzymes that are involved in mitochondrial energy metabolism (Wikipedia). Cardiolipin biosynthesis occurs mainly in the mitochondria, but there also exists an alternative synthesis route for CDP-diacylglycerol that takes place in the endoplasmic reticulum. This second route may supplement this pathway. All membrane-localized enzymes are coloured dark green in the image. First, dihydroxyacetone phosphate (or glycerone phosphate) from glycolysis is used by the cytosolic enzyme glycerol-3-phosphate dehydrogenase [NAD(+)] to synthesize sn-glycerol 3-phosphate. Second, the mitochondrial outer membrane enzyme glycerol-3-phosphate acyltransferase esterifies an acyl-group to the sn-1 position of sn-glycerol 3-phosphate to form 1-acyl-sn-glycerol 3-phosphate (lysophosphatidic acid or LPA). Third, the enzyme 1-acyl-sn-glycerol-3-phosphate acyltransferase converts LPA into phosphatidic acid (PA or 1,2-diacyl-sn-glycerol 3-phosphate) by esterifying an acyl-group to the sn-2 position of the glycerol backbone. PA is then transferred to the inner mitochondrial membrane to continue cardiolipin synthesis. Fourth, magnesium-dependent phosphatidate cytidylyltransferase catalyzes the conversion of PA into CDP-diacylglycerol. Fifth, CDP-diacylglycerol--glycerol-3-phosphate 3-phosphatidyltransferase synthesizes phosphatidylglycerophosphate (PGP). Sixth, phosphatidylglycerophosphatase and protein-tyrosine phosphatase dephosphorylates PGP to form phosphatidylglycerol (PG). Last, cardiolipin synthase catalyzes the synthesis of cardiolipin by transferring a phosphatidyl group from a second CDP-diacylglycerol to PG. It requires a divalent metal cation cofactor.

Reactions among these elements:
1. Dihydroxyacetone phosphate + NADH => Glycerol 3-phosphate + NAD; catalyst: Glycerol-3-phosphate dehydrogenase [NAD(+)], cytoplasmic (GPD1)
2. Tetradecanoyl-CoA  + Glycerol 3-phosphate => Coenzyme A + LysoPA(14:0/0:0); catalyst: Glycerol-3-phosphate acyltransferase (GPAM), glycerol-3-phosphate acyltransferase

Proteins:
Glycerol-3-phosphate dehydrogenase [NAD(+)], cytoplasmic (GPD1, P21695); 1-Acyl-sn-glycerol-3-phosphate acyltransferase epsilon (AGPAT5, Q9NUQ2); Phosphatidate cytidylyltransferase 2 (CDS2, O95674); CDP-diacylglycerol--glycerol-3-phosphate 3-phosphatidyltransferase, mitochondrial (PGS1, Q32NB8); Phosphatidylglycerophosphatase and protein-tyrosine phosphatase 1 (PTPMT1, Q8WUK0); Cardiolipin synthase (CRLS1, Q9UJA2); Glycerol-3-phosphate acyltransferase

Genes in the diagram:
GPAM

Metabolites:
CDP-DG(i-18:0/i-21:0); Coenzyme A; Cytidine monophosphate; Cytidine triphosphate; Dihydroxyacetone phosphate; Glycerol 3-phosphate; Hydrogen Ion; Isooctadecanoyl-CoA; LysoPA(14:0/0:0); NAD; NADH; PG(16:0/16:0); Phosphate; Pyrophosphate; Tetradecanoyl-CoA ; Water

References:
PMID 16678169, PMID 21173190, PMID 22409430, PMID 16460752, PMID 24549054, PMID 7772607, PMID 14702039, PMID 17974005